AGORA2 Lachnospira nov ERR1022394: Tyrosine metabolism
Organism: Lachnospira nov ERR1022394
3 reactions and 9 genes.
Reactions are grouped by the subsystem they have in other AGORA2 strains.

1. prephenate dehydrogenase, EC 1.3.1.12
   NAD+ + Prephenate -> 3-(4-hydroxyphenyl)pyruvate + CO2 + NADH  (cytoplasm)
   Genes: ERR1022394.contigs.RAST.CDS.375
   MetaNetX MNXR4402

2. Tyrosine Transaminase, EC 2.6.1.1, 2.6.1.5, 2.6.1.57, 2.6.1.9
   2-Oxoglutarate + L-tyrosine <-> 3-(4-hydroxyphenyl)pyruvate + L-glutamate  (cytoplasm)
   Genes: ERR1022394.contigs.RAST.CDS.3014 or ERR1022394.contigs.RAST.CDS.885 or ERR1022394.contigs.RAST.CDS.668 or ERR1022394.contigs.RAST.CDS.2066 or ERR1022394.contigs.RAST.CDS.545 or ERR1022394.contigs.RAST.CDS.427 or ERR1022394.contigs.RAST.CDS.1521 or ERR1022394.contigs.RAST.CDS.427 or (ERR1022394.contigs.RAST.CDS.426 and unknown gene)
   KEGG R00734; MetaNetX MNXR105000

3. PrephenateNADP+ oxidoreductase(decarboxylating), EC 1.3.1.13
   NADP+ + Prephenate -> 3-(4-hydroxyphenyl)pyruvate + CO2 + NADPH  (cytoplasm)
   Genes: ERR1022394.contigs.RAST.CDS.375
   MetaNetX MNXR4403

Genes: ERR1022394.contigs.RAST.CDS.375, ERR1022394.contigs.RAST.CDS.3014, ERR1022394.contigs.RAST.CDS.885, ERR1022394.contigs.RAST.CDS.668, ERR1022394.contigs.RAST.CDS.2066, ERR1022394.contigs.RAST.CDS.545, ERR1022394.contigs.RAST.CDS.427, ERR1022394.contigs.RAST.CDS.1521, ERR1022394.contigs.RAST.CDS.426